# Two-component system - Arthrobacter sp. PAMC 25486
KEGG pathway arm02020
Organism: Arthrobacter sp. PAMC 25486 (Prokaryotes > Bacteria > Actinomycetota > Arthrobacter)
Projected from a reference pathway through KEGG orthologs, so not all of it need apply to this organism.
Class: Environmental Information Processing > Signal transduction

[Interactions and regulation (reference wiring, genes placed by orthology)]
* Key: -> activation, -| inhibition, => induced expression, =| repressed expression, --- binding, -+- dissociation, ..> indirect effect, -/- lost interaction, ... state change.
* Orthophosphate is linked to ART_3316 [senX3] (relation type not given)
* ART_3316 [senX3] -> ART_3317 [regX3] (phosphorylation)
* ART_3317 [regX3] => ART_2543 [pstS]; ART_3316 [senX3]
* Potassium cation -> ART_2196 [kdpD]
* ART_2196 [kdpD] -> ART_2195 [kdpE] (phosphorylation)
* ART_2195 [kdpE] => ART_2199 [kdpA]; ART_2198 [kdpB]; ART_2197 [kdpC]
* ART_1911 [desK] group (ART_1911 [desK], ART_4116 [desK], ART_3013 [desK], ART_0818 [desK]) -> ART_1910 [desR]/ART_4117 [desR]/ART_3012 [desR] (phosphorylation)
* CO is linked to ART_0363 [devS] (relation type not given)
* ART_0363 [devS] -> ART_0364 [devR] (phosphorylation)
* Nitric oxide is linked to ART_0363 [devS] (relation type not given)
* ART_1703 [mtrB] -> ART_1704 [mtrA] (phosphorylation)
* ART_1704 [mtrA] => ART_2765 [dnaA]

[Genes]
* ART_3316: histidine kinase [K07768; EC 2.7.13.3]
* ART_3317: two component transcriptional regulator [K07776]
* ART_2543: ABC-type phosphate transport system, periplasmic component [K02040]
* ART_2196: osmosensitive K+ channel signal transduction histidine kinase [K07646; EC 2.7.13.3]
* ART_2195: transcriptional regulatory protein [K07667]
* ART_2199: potassium-transporting ATPase subunit A [K01546]
* ART_2198: potassium-transporting ATPase subunit B [K01547; EC 7.2.2.6]
* ART_2197: potassium-transporting ATPase subunit C [K01548]
* ART_0728: hypothetical protein [K02259; EC 1.17.99.9]
* ART_3155: putative trypsin-like serine protease [K08372; EC 3.4.21.-]
* ART_1737: putative protease [K08372; EC 3.4.21.-]
* ART_1703: two component system histidine kinase [K07654; EC 2.7.13.3]
* ART_1704: DNA-binding response regulator [K07670]
* ART_2765: chromosomal replication initiator protein DnaA [K02313]
* ART_0856: ABC-type metal ion transport system, periplasmic component/surface adhesin [K11601]
* ART_0855: ABC-type Mn/Zn transport systems, ATPase component [K11603; EC 7.2.2.5]
* ART_0854: ABC-type Mn2+/Zn2+ transport systems, permease component [K11602]
* ART_2974: hypothetical protein [K14205; EC 2.3.2.3]
* ART_1440: hypothetical protein [K14205; EC 2.3.2.3]
* ART_2083: carboxypeptidase [K07260; EC 3.4.17.14]
* ART_2255: hypothetical protein [K07260; EC 3.4.17.14]
* ART_1473: hypothetical protein [K18353]
* ART_4234: hypothetical protein [K01644; EC 4.1.3.34]
* ART_3499: hypothetical protein [K01644; EC 4.1.3.34]
* ART_2186: citrate lyase subunit beta [K01644; EC 4.1.3.34]
* ART_2997: respiratory nitrate reductase subunit alpha apoprotein [K00370; EC 1.7.5.1, 1.7.99.-]
* ART_2996: respiratory nitrate reductase subunit beta [K00371; EC 1.7.5.1, 1.7.99.-]
* ART_2994: respiratory nitrate reductase subunit gamma [K00374; EC 1.7.5.1, 1.7.99.-]
* ART_2995: nitrate reductase molybdenum cofactor assembly chaperone [K00373]
* ART_1911: histidine kinase [K07778; EC 2.7.13.3]
* ART_4116: histidine kinase [K07778; EC 2.7.13.3]
* ART_3013: histidine kinase [K07778; EC 2.7.13.3]
* ART_0818: signal transduction histidine kinase [K07778; EC 2.7.13.3]
* ART_1910: putative two-component system response regulator [K07693]
* ART_4117: putative two-component system response regulator, LuxR family [K07693]
* ART_3012: two-component system response regulator [K07693]
* ART_0363: putative signal transduction histidine kinase [K07682; EC 2.7.13.3]
* ART_0364: two component transcriptional regulator, LuxR family [K07695]
* ART_1642: type II secretion system protein E [K02283; EC 7.4.2.8]
* ART_3063: Flp pilus assembly protein, ATPase CpaF [K02283; EC 7.4.2.8]
* ART_1641: Flp pilus assembly protein TadB [K12510]
* ART_3064: hypothetical protein [K12510]
* ART_1640: Flp pilus assembly protein TadB [K12511]
* ART_1179: nitrogen regulatory protein P-II [K04751]
* ART_0138: L-glutamine synthetase [K01915; EC 6.3.1.2]
* ART_0205: glutamine synthetase [K01915; EC 6.3.1.2]
* ART_0717: acetyl-CoA acetyltransferase [K00626; EC 2.3.1.9]
* ART_3450: acetyl-CoA acetyltransferase [K00626; EC 2.3.1.9]
* ART_0689: acetyl-CoA acetyltransferase [K00626; EC 2.3.1.9]
* ART_2137: acetyl-CoA acetyltransferase [K00626; EC 2.3.1.9]
* ART_1761: acetyl-CoA acetyltransferase [K00626; EC 2.3.1.9]
* ART_3052: transcriptional regulator, Crp/FNR family [K10914]
* ART_0144: glutaminase [K01425; EC 3.5.1.2]
* ART_0229: cytochrome d ubiquinol oxidase subunit I [K00425; EC 7.1.1.7]
* ART_0230: cytochrome d ubiquinol oxidase subunit II [K00426; EC 7.1.1.7]
* ART_2983: protein tyrosine phosphatase [K25307; EC 3.1.3.48]
* ART_3980: hypothetical protein [K25307; EC 3.1.3.48]
* ART_1256: UDP-N-acetylglucosamine 2-epimerase [K01791; EC 5.1.3.14]
* ART_1286: UDP-N-acetylglucosamine 2-epimerase [K01791; EC 5.1.3.14]
* ART_1657: UDP-N-acetylglucosamine 2-epimerase [K01791; EC 5.1.3.14]
* ART_1264: UDP-N-acetyl-D-mannosamine dehydrogenase [K02472; EC 1.1.1.336]
* ART_1284: UDP-N-acetyl-D-mannosamine dehydrogenase [K02472; EC 1.1.1.336]
